blankName (saracardoso/Metabolic_Models): Transport reactions (part 14 of 21)
Organism: Homo sapiens
4034 reactions and 586 genes.

- xanthine [extracellular] <=> xanthine [cytosol]. Transport of Xanthine, no gene assigned.
- xanthine [cytosol] => xanthine [peroxisome]. MAR04647, no gene assigned. Closed in the default model.
- xanthosine-5-phosphate [extracellular] => xanthosine-5-phosphate [cytosol]. Transport of XMP, no gene assigned. Closed in the default model.
- xanthosine [extracellular] <=> xanthosine [cytosol]. Transport of Xanthosine, no gene assigned.
- 3-phospho-D-glycerate [extracellular] <=> 3-phospho-D-glycerate [cytosol]. Transport of 3-Phospho-D-Glycerate, no gene assigned.
- 3-phospho-D-glycerate [cytosol] => 3-phospho-D-glycerate [mitochondria]. MAR04367, no gene assigned. PMID 4358819. Closed in the default model.
- UDP-glucuronate [extracellular] <=> UDP-glucuronate [cytosol]. Transport of UDP-Glucuronate, no gene assigned.
- UDP-glucuronate [cytosol] + UDP-N-acetylglucosamine [cytosol] => 2 H+ [cytosol] + hyaluronan biosynthesis, precursor 1 [extracellular] + 2 UDP [cytosol]. MAR07568 (EC 2.4.1.212), encoded by HAS3 or HAS1 or HAS2. Closed in the default model.
- hyaluronan biosynthesis, precursor 1 [extracellular] + UDP-glucuronate [cytosol] + UDP-N-acetylglucosamine [cytosol] => 2 H+ [cytosol] + hyaluronate [extracellular] + 2 UDP [cytosol]. MAR07569 (EC 2.4.1.212), encoded by HAS3 or HAS1 or HAS2. Closed in the default model.
- hyaluronate [extracellular] => hyaluronate [lysosome]. MAR07570, no gene assigned.
- UDP-glucuronate [cytosol] => UDP-glucuronate [endoplasmic reticulum]. MAR04123, no gene assigned. PMID 16611737, 18307097. Closed in the default model.
- IMP [extracellular] <=> IMP [cytosol]. Transport of IMP, no gene assigned.
- sn-glycerol-3-phosphate [extracellular] <=> sn-glycerol-3-phosphate [cytosol]. Transport of Glycerophosphoric Acid, no gene assigned.
- Pi [mitochondria] + sn-glycerol-3-phosphate [cytosol] => Pi [cytosol] + sn-glycerol-3-phosphate [mitochondria]. MAR06389, encoded by SLC37A1. PMID 12811562. Closed in the default model.
- sn-glycerol-3-phosphate [cytosol] => sn-glycerol-3-phosphate [mitochondria]. MAR08891, no gene assigned.
- sn-glycerol-3-phosphate [cytosol] => sn-glycerol-3-phosphate [peroxisome]. MAR05414, no gene assigned. PMID 17045662. Closed in the default model.
- Glycerol 2-Phosphate <=> sn-glycerol-3-phosphate in the cytosol. Formation of Glycerol-3-Phosphate (EC 3.1.1.4), no gene assigned. PMID 182119, 3829393.
- nicotinate ribonucleotide [extracellular] <=> nicotinate ribonucleotide [cytosol]. Transport of Nicotinate D-Ribonucleotide, no gene assigned.
- nicotinate ribonucleotide [cytosol] => nicotinate ribonucleotide [nucleus]. MAR04275, no gene assigned. Closed in the default model.
- orotidine-5-phosphate [extracellular] <=> orotidine-5-phosphate [cytosol]. Transport of Orotidylic Acid, no gene assigned.
- ATP [cytosol] + H2O [cytosol] + heme [cytosol] => ADP [cytosol] + H+ [cytosol] + heme [extracellular] + Pi [cytosol]. Heme Transport by ABCg2, encoded by ABCG2. Closed in the default model.
- argininosuccinate [cytosol] => argininosuccinate [extracellular]. Transport of L-Arginosuccinic Acid, no gene assigned.
- azelaic acid [cytosol] <=> azelaic acid [extracellular]. Transport of Azelaic Acid (C08261, Azelate), Extracellular, no gene assigned.
- 3-Methyl-Thio-Propionate [cytosol] => 3-Methyl-Thio-Propionate [extracellular]. Secretion of 3-Methyl-Thio-Propionate (EC 3.1.1.3), no gene assigned. PMID 3899101, 3085650, 1770796, 3689352. Closed in the default model.
- H+ [cytosol] + Phenyllactate [cytosol] => H+ [extracellular] + Phenyllactate [extracellular]. Transport of Phenyl Lactate (EC 3.1.1.4), no gene assigned. Closed in the default model.
- 21-hydroxypregnenolone [cytosol] + ATP [cytosol] + H2O [cytosol] => ADP [cytosol] + H+ [cytosol] + Pi [cytosol] + 21-hydroxypregnenolone [extracellular]. Transport of 21-Hydroxypregnenolone, Active Transport (EC 3.1.1.4), no gene assigned. Closed in the default model.
- 21-hydroxypregnenolone [cytosol] <=> 21-hydroxypregnenolone [extracellular]. Transport of 21-Hydroxypregnenolone, Diffusion (EC 3.1.1.4), no gene assigned.
- 4-hydroxyphenyllactate [cytosol] + H+ [cytosol] <=> H+ [extracellular] + 4-hydroxyphenyllactate [extracellular]. Transport of 3- (4-Hydroxyphenyl)Lactate (EC 3.1.1.4), no gene assigned.
- 3-(3-Hydroxy-Phenyl)Propionate Hydroxy Derivative Glucuronide [cytosol] <=> 3-(3-Hydroxy-Phenyl)Propionate Hydroxy Derivative Glucuronide [extracellular]. Transport of 3- (3-Hydroxy-Phenyl)Propionate Hydroxy Derivative Glucuronide into Urine (EC 3.1.1.4), no gene assigned. PMID 11375750.
- hydracrylate [cytosol] <=> hydracrylate [extracellular]. Transpot of 3-Hydroxypropionate (EC 3.1.1.4), no gene assigned.
- 3-methoxytyramine [cytosol] => 3-methoxytyramine [extracellular]. Transport of 3-Methoxytyramine, Diffusion (EC 3.1.1.4), no gene assigned. Closed in the default model.
- 3-ureidoisobutyrate [cytosol] => 3-ureidoisobutyrate [extracellular]. Transport of 3-Ureidoisobutyrate, Diffusion (EC 3.1.1.4), no gene assigned. Closed in the default model.
- 4-acetamidobutanoate [extracellular] <=> 4-acetamidobutanoate [cytosol]. Diffusion of 4-Acetamidobutanoate (EC 3.1.1.4), no gene assigned.
- gamma-butyrobetaine [cytosol] + Na+ [cytosol] => Na+ [extracellular] + gamma-butyrobetaine [extracellular]. Transport of 4- (Trimethylammonio)Butanoate, Sodium Symport (EC 3.1.1.4), no gene assigned. Closed in the default model.
- gamma-butyrobetaine [cytosol] + H+ [cytosol] <=> H+ [extracellular] + gamma-butyrobetaine [extracellular]. Transport of 4- (Trimethylammonio)Butanoate, Proton Symport (EC 3.1.1.4), no gene assigned.
- 5,6-Dihydrouracil [cytosol] + Na+ [cytosol] <=> Na+ [extracellular] + 5,6-Dihydrouracil [extracellular]. Transport of 5, 6-Dihydrouracil, Sodium Symport (EC 3.1.1.4), no gene assigned.
- 5,6-Dihydrouracil [cytosol] => 5,6-Dihydrouracil [extracellular]. Transport of 5, 6-Dihydrouracil, Diffusion (EC 3.1.1.4), no gene assigned. Closed in the default model.
- 5(S)-HPETE [cytosol] + ATP [cytosol] + H2O [cytosol] => ADP [cytosol] + H+ [cytosol] + Pi [cytosol] + 5(S)-HPETE [extracellular]. Transport of 5(S)-HPETE, Active Transport (EC 3.1.1.4), no gene assigned. PMID 9831619, 5555776, 23104810. Closed in the default model.
- 5(S)-HPETE [cytosol] => 5(S)-HPETE [extracellular]. Transport of 5(S)-HPETE, Diffusion (EC 3.1.1.4), no gene assigned. Closed in the default model.
- D-Arabitol [extracellular] => D-Arabitol [cytosol]. D-Arabitol Transport via Diffusion (EC 3.1.1.4), no gene assigned. Closed in the default model.
- H+ [extracellular] + D-Arabitol [extracellular] <=> H+ [cytosol] + D-Arabitol [cytosol]. D-Arabitol Transport in via Proton Symporter (EC 3.1.1.4), no gene assigned.
- N-acetyl-L-glutamate [cytosol] => N-acetyl-L-glutamate [extracellular]. Transport of N-Acetyl-L-Glutamate, Diffusion (EC 3.1.1.4), no gene assigned. Closed in the default model.
- Acetyl-Glycine [mitochondria] <=> Acetyl-Glycine [cytosol]. Intra-Cellular Transport of Acetyl-Glycine (EC 3.1.1.4), no gene assigned. PMID 24816252.
- Acetyl-Glycine [cytosol] <=> Acetyl-Glycine [extracellular]. Extracellular Transport of Acetyl-Glycine (EC 3.1.1.4), no gene assigned. PMID 24816252.
- Acetyl-L-Lysine [mitochondria] => Acetyl-L-Lysine [cytosol]. Intracellular Transport of Acetyl-Lysine (EC 3.1.1.4), no gene assigned. Closed in the default model.
- Acetyl-L-Lysine [cytosol] => Acetyl-L-Lysine [extracellular]. Transport of Acetyl-Lysine, Extracellular (EC 3.1.1.4), no gene assigned. Closed in the default model.
- N-acetylornithine [cytosol] <=> N-acetylornithine [extracellular]. Diffusion of N(2)-Acetyl-L-Ornithine (EC 3.1.1.4), no gene assigned.
- Acetyl-Threonine [mitochondria] => Acetyl-Threonine [cytosol]. Intra-Cellular Transport of Acetyl-Threonine (EC 3.1.1.4), no gene assigned. PMID 24816252. Closed in the default model.
- Acetyl-Threonine [cytosol] => Acetyl-Threonine [extracellular]. Extracellular Transport of Acetyl-Threonine (EC 3.1.1.4), no gene assigned. PMID 24816252. Closed in the default model.
- Adipic Acid [cytosol] <=> Adipic Acid [extracellular]. Transport of Adipic Acid, Diffusion (EC 3.1.1.4), no gene assigned. PMID 20086080, 16829065, 19801636, 10446294.
- 2-Hydroxyadipic Acid [cytosol] => 2-Hydroxyadipic Acid [extracellular]. Secretion of 2-Hydroxyadipic Acid (EC 3.1.1.4), no gene assigned. Closed in the default model.
- allantoin [cytosol] <=> allantoin [extracellular]. Transport of Allantoin (EC 3.1.1.4), no gene assigned.
- SAM [cytosol] <=> SAM [extracellular]. Transport of S-Adenosyl-L-Methionine, Paracellular Transport (EC 3.1.1.4), no gene assigned. PMID 15901349.
- 19-Hydroxyandrost-4-Ene-3,17-Dione [cytosol] => 19-Hydroxyandrost-4-Ene-3,17-Dione [extracellular]. Secretion of 19-Hydroxyandrost-4-Ene-3, 17-Dione (EC 3.1.2.2), no gene assigned. Closed in the default model.
- biliverdin [cytosol] + Na+ [cytosol] <=> Na+ [extracellular] + biliverdin [extracellular]. Transport of Biliverdin (EC 3.1.2.2), no gene assigned.
- (S)-2-aminobutanoate [cytosol] <=> (S)-2-aminobutanoate [extracellular]. (S)-2-Aminobutanoate (EC 3.1.2.2), no gene assigned.
- Na+ [cytosol] + N-acetylmethionine [cytosol] => Na+ [extracellular] + N-acetylmethionine [extracellular]. Transport of N-Acetylmethionine, Extracellular (EC 3.1.4.2), encoded by SLC13A3. PMID 15337171, 21554324. Closed in the default model.
- N-acetylmethionine [cytosol] => N-acetylmethionine [mitochondria]. Transport of N-Acetylmethionine, Intracellular (EC 3.5.1.17), no gene assigned. PMID 15337171, 21554324. Closed in the default model.
- lithocholate [endoplasmic reticulum] => lithocholate [cytosol]. Transport of Lithocholate, Intracellular, no gene assigned. Closed in the default model.
- lithocholate [peroxisome] => lithocholate [cytosol]. Transport of Lithocholate, Intracellular, no gene assigned. Closed in the default model.
- 3alpha,12alpha-dihydroxy-5beta-cholanate [cytosol] + ATP [cytosol] + H2O [cytosol] => ADP [cytosol] + H+ [cytosol] + Pi [cytosol] + 3alpha,12alpha-dihydroxy-5beta-cholanate [extracellular]. Transport of Deoxycholate, encoded by ABCB11 or ABCC3 or ABCC11. Closed in the default model.
- 13(S)-HPODE [cytosol] + ATP [cytosol] + H2O [cytosol] => ADP [cytosol] + H+ [cytosol] + Pi [cytosol] + 13(S)-HPODE [extracellular]. Transport of 13(S)-HPODE, Active, no gene assigned. PMID 9831619, 5555776, 23104810. Closed in the default model.
- 13(S)-HPODE [cytosol] <=> 13(S)-HPODE [extracellular]. Transport of 13(S)-HPODE, Diffusion, no gene assigned.
- 5(S)-HETE [cytosol] + ATP [cytosol] + H2O [cytosol] => ADP [cytosol] + H+ [cytosol] + Pi [cytosol] + 5(S)-HETE [extracellular]. Transport of 5(S)-HETE, Active Transport, no gene assigned. PMID 9831619, 5555776, 23104810. Closed in the default model.
- 5(S)-HETE [cytosol] <=> 5(S)-HETE [extracellular]. Transport of 5(S)-HETE, Diffusion, no gene assigned.
- ATP [cytosol] + H2O [cytosol] + taurodeoxycholate [cytosol] => ADP [cytosol] + H+ [cytosol] + Pi [cytosol] + taurodeoxycholate [extracellular]. Transport of Taurodeoxycholate, encoded by ABCB11 or ABCC3 or ABCC11. Closed in the default model.
- prostaglandin A2 [mitochondria] => prostaglandin A2 [cytosol]. Transport of Prostaglandin A2, Intracellular, no gene assigned. Closed in the default model.
- prostaglandin J2 [cytosol] => prostaglandin J2 [extracellular]. Transport of Prostaglandin J2, Diffusion, no gene assigned. Closed in the default model.
- H+ [cytosol] + lipoxin A4 [cytosol] <=> H+ [extracellular] + lipoxin A4 [extracellular]. Transport of Lipoxin A4, Proton Symport, no gene assigned. PMID 7810593.
- H+ [cytosol] + lipoxin B4 [cytosol] => H+ [extracellular] + lipoxin B4 [extracellular]. Transport of Lipoxin B4, Proton Symport, no gene assigned. PMID 7810593. Closed in the default model.
- anandamide [cytosol] <=> anandamide [extracellular]. Transport of Anandamide, Diffusion, no gene assigned. PMID 15979096, 15930521.
- 5,6-EET [cytosol] + ATP [cytosol] + H2O [cytosol] => ADP [cytosol] + H+ [cytosol] + Pi [cytosol] + 5,6-EET [extracellular]. Transport of 5, 6-EET, Active Transport, no gene assigned. PMID 9831619, 5555776, 23104810. Closed in the default model.
- 5,6-EET [cytosol] <=> 5,6-EET [extracellular]. Transport of 5, 6-EET, Diffusion, no gene assigned.
- 8,9-EET [cytosol] <=> 8,9-EET [extracellular]. Transport of 8, 9-EET, Diffusion, no gene assigned.
- 8,9-EET [cytosol] + ATP [cytosol] + H2O [cytosol] => ADP [cytosol] + H+ [cytosol] + Pi [cytosol] + 8,9-EET [extracellular]. Transport of 8, 9-EET, Active Transport, no gene assigned. PMID 9831619, 5555776, 23104810. Closed in the default model.
- 9(10)-EpOME [cytosol] + ATP [cytosol] + H2O [cytosol] => ADP [cytosol] + H+ [cytosol] + Pi [cytosol] + 9(10)-EpOME [extracellular]. Transport of 9 (10)-Epome, Active Transport, no gene assigned. PMID 9831619, 5555776, 23104810. Closed in the default model.
- 9(10)-EpOME [cytosol] <=> 9(10)-EpOME [extracellular]. Transport of 9 (10)-Epome, Diffusion, no gene assigned.
- 12(13)-EpOME [cytosol] + ATP [cytosol] + H2O [cytosol] => ADP [cytosol] + H+ [cytosol] + Pi [cytosol] + 12(13)-EpOME [extracellular]. Transport of 12 (13)-Epome, FATP, no gene assigned. PMID 9831619, 5555776, 23104810. Closed in the default model.
- 12(13)-EpOME [cytosol] <=> 12(13)-EpOME [extracellular]. Transport of 12 (13)-Epome, Diffusion, no gene assigned.
- 6-oxo-prostaglandin F1alpha [endoplasmic reticulum] <=> 6-oxo-prostaglandin F1alpha [cytosol]. Transport of 6-Oxo-Prostaglandin F1Alpha, Intracellular, no gene assigned.
- ATP [cytosol] + H2O [cytosol] + 5beta-cholestane-3alpha,7alpha,12alpha,24s,25-pentol [cytosol] => ADP [cytosol] + H+ [cytosol] + Pi [cytosol] + 5beta-cholestane-3alpha,7alpha,12alpha,24s,25-pentol [extracellular]. Transport of 5Beta-Cholestane-3Alpha, 7Alpha, 12Alpha, 24S, 25-Pentol, Active Transport, encoded by ABCB11 or ABCC3 or ABCC11. Closed in the default model.
- ATP [cytosol] + H2O [cytosol] + 8-Dehydrocholesterol [cytosol] => ADP [cytosol] + H+ [cytosol] + Pi [cytosol] + 8-Dehydrocholesterol [extracellular]. Active Transport of 8-Dehydrocholesterol, no gene assigned. Closed in the default model.
- 8-Dehydrocholesterol [cytosol] => 8-Dehydrocholesterol [extracellular]. Transport of 8-Dehydrocholesterol, Diffusion, no gene assigned. Closed in the default model.
- N-acetyl-L-alanine [cytosol] => N-acetyl-L-alanine [extracellular]. Transport of Acetyl-Alanine, no gene assigned. Closed in the default model.
- N-acetyl-L-asparagine [cytosol] => N-acetyl-L-asparagine [extracellular]. Transport of N-Acetyl-L-Asparagine, no gene assigned. Closed in the default model.
- beta-hydroxy-beta-methylbutyrate [cytosol] <=> beta-hydroxy-beta-methylbutyrate [extracellular]. Transport for Beta-Hydroxy-Beta-Methylbutyrate, no gene assigned.
- 6-trans-LTB4 [cytosol] + ATP [cytosol] + H2O [cytosol] => ADP [cytosol] + H+ [cytosol] + Pi [cytosol] + 6-trans-LTB4 [extracellular]. Transport of 6-Trans-Leukotriene B4, Active Transport, no gene assigned. PMID 7966417.
- ATP [cytosol] + H2O [cytosol] + Cis,Cis-11,14-Eicosadienoic Acid [cytosol] => ADP [cytosol] + H+ [cytosol] + Pi [cytosol] + Cis,Cis-11,14-Eicosadienoic Acid [extracellular]. Transport of Cis, Cis-11, 14-Eicosadienoyl Coenzyme A, Active Transport, no gene assigned. PMID 24653705, 9831619, 5555776, 23104810. Closed in the default model.
- Cis,Cis-11,14-Eicosadienoic Acid [cytosol] <=> Cis,Cis-11,14-Eicosadienoic Acid [extracellular]. Transport of Cis, Cis-11, 14-Eicosadienoyl Coenzyme A, Diffusion, no gene assigned.
- androsterone sulfate [cytosol] <=> androsterone sulfate [extracellular]. Transport of Androsterone Sulfate, no gene assigned. PMID 20649839, 16317684.
- 5,12,20-TriHETE [cytosol] + ATP [cytosol] + H2O [cytosol] => ADP [cytosol] + H+ [cytosol] + Pi [cytosol] + 5,12,20-TriHETE [extracellular]. Transport of 5, 12, 20-Trihete, Active Transport, no gene assigned. PMID 7966417. Closed in the default model.
- ATP [cytosol] + H2O [cytosol] + leukotriene B5 [cytosol] => ADP [cytosol] + H+ [cytosol] + Pi [cytosol] + leukotriene B5 [extracellular]. Transport of Leukotriene B5, Active Transport, no gene assigned. PMID 7966417.
- cortisone [endoplasmic reticulum] => cortisone [cytosol]. Intracellular Transport of Cortisone, no gene assigned. PMID 20649839, 16317684. Closed in the default model.
- cortisone [cytosol] <=> cortisone [extracellular]. Extracellular Transport of Cortisone, no gene assigned. PMID 20649839, 16317684.
- ATP [cytosol] + H2O [cytosol] + Dodecanedioic Acid [cytosol] => ADP [cytosol] + H+ [cytosol] + Pi [cytosol] + Dodecanedioic Acid [extracellular]. Transport of Dodecanedioic Acid by FATP, no gene assigned. PMID 24653705, 9831619, 5555776, 23104810. Closed in the default model.
- Dodecanedioic Acid [cytosol] <=> Dodecanedioic Acid [extracellular]. Transport of Dodecanedioic Acid by Diffusion, no gene assigned.
- N-formimino-L-glutamate [cytosol] => N-formimino-L-glutamate [extracellular]. Transport of N-Formimidoyl-L-Glutamate, no gene assigned. Closed in the default model.
- galactitol [cytosol] <=> galactitol [extracellular]. Transport of Galactitol, no gene assigned.
- 2 H+ [cytosol] + Glycerol 2-Phosphate [cytosol] => 2 H+ [extracellular] + Glycerol 2-Phosphate [extracellular]. Transport of Glycerol-2-Phosphate, no gene assigned. Closed in the default model.
- ATP [cytosol] + H2O [cytosol] + Hexadecanediocacid [cytosol] => ADP [cytosol] + H+ [cytosol] + Pi [cytosol] + Hexadecanediocacid [extracellular]. Transport of Hexadecanediocacid by FATP, no gene assigned. PMID 24653705, 9831619, 5555776, 23104810. Closed in the default model.
- Hexadecanediocacid [cytosol] <=> Hexadecanediocacid [extracellular]. Transport of Hexadecanediocacid by Diffusion, no gene assigned. PMID 10331655, 11478366.
- homogentisate [cytosol] <=> homogentisate [extracellular]. Transport of Homogentisate, no gene assigned.
- Homocitrulline [cytosol] <=> Homocitrulline [extracellular]. Transport of Homocitrulline, no gene assigned.
- H+ [extracellular] + 3-(3-Hydroxy-Phenyl)Propionate [extracellular] <=> H+ [cytosol] + 3-(3-Hydroxy-Phenyl)Propionate [cytosol]. 3- (3-Hydroxyphenyl)Propionate Transport via Proton Symport, Reversible into Caco 2 Cells, no gene assigned. PMID 15479001, 12663291, 12739169.
- hexanoyl-CoA [peroxisome] => hexanoyl-CoA [cytosol]. Transport of Hexanoate, Peroxisome, no gene assigned. Closed in the default model.
- hexanoyl-CoA [cytosol] <=> hexanoyl-CoA [mitochondria]. MAR00169, encoded by DBI.
- hexanoyl-CoA [cytosol] <=> hexanoyl-CoA [extracellular]. Transport of Hexanoate, Cytosol, no gene assigned.
- 20-COOH-LTB4 [cytosol] + ATP [cytosol] + H2O [cytosol] => ADP [cytosol] + H+ [cytosol] + Pi [cytosol] + 20-COOH-LTB4 [extracellular]. Transport of W-Carboxy Leukotriene B4, Active Transport, no gene assigned. PMID 7966417. Closed in the default model.
- 20-OH-LTB4 [endoplasmic reticulum] + ATP [endoplasmic reticulum] + H2O [endoplasmic reticulum] => 20-OH-LTB4 [cytosol] + ADP [endoplasmic reticulum] + H+ [endoplasmic reticulum] + Pi [endoplasmic reticulum]. Transport of W-Hydroxyl Leukotriene B4, Intracellular Transport, no gene assigned. PMID 7966417. Closed in the default model.
- 20-OH-LTB4 [cytosol] + ATP [cytosol] + H2O [cytosol] => ADP [cytosol] + H+ [cytosol] + Pi [cytosol] + 20-OH-LTB4 [extracellular]. Transport of W-Hydroxyl Leukotriene B4, Active Transport, no gene assigned. PMID 7966417. Closed in the default model.
- Na+ [cytosol] + L-pipecolate [cytosol] <=> Na+ [extracellular] + L-pipecolate [extracellular]. Transport of L-Pipecolic Acid by Sodium Symport, Extracellular, no gene assigned. PMID 7464982.
- Na+ [cytosol] + L-pipecolate [cytosol] <=> L-pipecolate [peroxisome] + Na+ [peroxisome]. Transport of L-Pipecolic Acid by Sodium Symport, Intracellular, no gene assigned. PMID 7464982.
- ATP [cytosol] + H2O [cytosol] + lathosterol [cytosol] => ADP [cytosol] + H+ [cytosol] + Pi [cytosol] + lathosterol [extracellular]. Transport of Lathosterol, Energy Dependant, no gene assigned. Closed in the default model.
- lathosterol [cytosol] <=> lathosterol [extracellular]. Transport of Lathosterol, Diffusion, no gene assigned.
- (R)-mevalonate [cytosol] <=> (R)-mevalonate [extracellular]. Transport of (R)-Mevalonate, no gene assigned. PMID 3643925.
- N-(omega)-hydroxyarginine [cytosol] => N-(omega)-hydroxyarginine [extracellular]. Transport of N- (Omega)-Hydroxyarginine, Diffusion, no gene assigned. Closed in the default model.
- phenylacetate [cytosol] <=> phenylacetate [extracellular]. Transport of Phenylacetate by Diffusion, no gene assigned.
- L-hydroxylysine [cytosol] <=> L-hydroxylysine [extracellular]. Transport of Erythro-5-Hydroxy-L-Lysinium, Diffusion, no gene assigned.
- 3-phosphoserine [cytosol] <=> 3-phosphoserine [extracellular]. Transport of O-Phospho-L-Serine, Diffusion, no gene assigned.
- saccharopine [cytosol] => saccharopine [mitochondria]. Transport of L-Saccharopinate, Intracellular, no gene assigned. Closed in the default model.
- saccharopine [cytosol] => saccharopine [extracellular]. Transport of L-Saccharopinate, Extracellular, no gene assigned. Closed in the default model.
- Sebacicacid [cytosol] <=> Sebacicacid [extracellular]. Transport of Sebacic Acid by Diffusion, no gene assigned. PMID 20086080, 16829065, 19801636, 10446294.
- Suberic Acid [cytosol] <=> Suberic Acid [extracellular]. Transport of Suberic Acid by Diffusion, no gene assigned. PMID 20086080, 16829065, 19801636, 10446294.
- ATP [cytosol] + H2O [cytosol] + Cia-5,8, Tetradecadienoic Acid [cytosol] => ADP [cytosol] + H+ [cytosol] + Pi [cytosol] + Cia-5,8, Tetradecadienoic Acid [extracellular]. Transport of Cis-5, 8-Tetradecadienoic Acid, Active Transport, no gene assigned. PMID 24653705, 9831619, 5555776, 23104810. Closed in the default model.
- Cia-5,8, Tetradecadienoic Acid [cytosol] => Cia-5,8, Tetradecadienoic Acid [extracellular]. Transport of Cis-5, 8-Tetradecadienoic Acid, Diffusion, no gene assigned. Closed in the default model.
- ATP [cytosol] + H2O [cytosol] + threonate [cytosol] => ADP [cytosol] + H+ [cytosol] + Pi [cytosol] + threonate [extracellular]. Transport of L-Threonate by Active Transport, no gene assigned. PMID 10420182. Closed in the default model.
- urocanate [cytosol] <=> urocanate [extracellular]. Transport of Urocanate, no gene assigned.
- 10-HETE [endoplasmic reticulum] + ATP [endoplasmic reticulum] + H2O [endoplasmic reticulum] => 10-HETE [cytosol] + ADP [endoplasmic reticulum] + H+ [endoplasmic reticulum] + Pi [endoplasmic reticulum]. Transport of W-Hydroxyl Arachidonic Acid, Intracellular, no gene assigned. PMID 24653705, 9831619, 5555776, 23104810. Closed in the default model.
- Acetyl Isoleucine (Chemspider Id: 9964364) [mitochondria] => Acetyl Isoleucine (Chemspider Id: 9964364) [cytosol]. Transport of Acetyl Isoleucine, Intracellular, no gene assigned. Closed in the default model.
- Acetyl Isoleucine (Chemspider Id: 9964364) [cytosol] => Acetyl Isoleucine (Chemspider Id: 9964364) [extracellular]. Transport of Acetyl Isoleucine, Extracellular, no gene assigned. Closed in the default model.
- N-Acetylleucine [mitochondria] => N-Acetylleucine [cytosol]. Transport of Acetyl Leucine, Intracellular, no gene assigned. Closed in the default model.
- N-Acetylleucine [cytosol] => N-Acetylleucine [extracellular]. Transport of Acetyl Leucine, Extracellular, no gene assigned. Closed in the default model.
- Acetylhomoserine [mitochondria] => Acetylhomoserine [cytosol]. Transport of Acetyl Homoserine, Intracellular, no gene assigned. Closed in the default model.
- Acetylhomoserine [cytosol] => Acetylhomoserine [extracellular]. Transport of Acetyl Homoserine, Extracellular, no gene assigned. Closed in the default model.
- Phenylacetylglycine_phacgly [cytosol] => Phenylacetylglycine_phacgly [extracellular]. Transport of Phenylacetylglycine, Extracellular, no gene assigned. Closed in the default model.
- ATP [cytosol] + estriol [cytosol] + H2O [cytosol] => ADP [cytosol] + estriol [extracellular] + H+ [cytosol] + Pi [cytosol]. Transport of Estriol, no gene assigned. PMID 19489700. Closed in the default model.
- P-Cresol [extracellular] => P-Cresol [cytosol]. P-Cresol Uptake into the Liver, no gene assigned. PMID 21343587. Closed in the default model.
- trehalose [extracellular] => trehalose [cytosol]. Transport of Trehalose, Reversible, no gene assigned. PMID 12065209. Closed in the default model.
- 16alpha-hydroxyestrone [cytosol] <=> 16alpha-hydroxyestrone [extracellular]. Transport of 16Alpha-Hydroxyestrone, no gene assigned. PMID 24870542.
- maltotetraose [extracellular] <=> maltotetraose [cytosol]. Transport of Maltotetraose, Reversible, no gene assigned. PMID 24870542.
- dihydrobiopterin [cytosol] <=> dihydrobiopterin [extracellular]. Transport of 6,7-Dihydrobiopterin, no gene assigned. PMID 24870542.
- H+ [extracellular] + Alanyl-Arginyl-Cysteine [extracellular] => H+ [cytosol] + Alanyl-Arginyl-Cysteine [cytosol]. Transport of AlaArgCys, Extracellular, encoded by SLC15A1 or SLC15A2. Closed in the default model.
- H+ [extracellular] + Alanyl-Arginyl-Glycine [extracellular] => H+ [cytosol] + Alanyl-Arginyl-Glycine [cytosol]. Transport of AlaArgGly, Extracellular, encoded by SLC15A1 or SLC15A2. Closed in the default model.
- H+ [extracellular] + Alanyl-Asparaginyl-Leucine [extracellular] => H+ [cytosol] + Alanyl-Asparaginyl-Leucine [cytosol]. Transport of AlaAsnLeu, Extracellular, encoded by SLC15A1 or SLC15A2. Closed in the default model.
- H+ [extracellular] + Alanyl-Glycyl-Lysine [extracellular] => H+ [cytosol] + Alanyl-Glycyl-Lysine [cytosol]. Transport of AlaGlyLys, Extracellular, encoded by SLC15A1 or SLC15A2. Closed in the default model.
- H+ [extracellular] + Alanyl-Histidyl-Alanine [extracellular] => H+ [cytosol] + Alanyl-Histidyl-Alanine [cytosol]. Transport of AlaHisAla, Extracellular, encoded by SLC15A1 or SLC15A2. Closed in the default model.
- H+ [extracellular] + Alanyl-Lysine-Threonine [extracellular] => H+ [cytosol] + Alanyl-Lysine-Threonine [cytosol]. Transport of AlaLysThr, Extracellular, encoded by SLC15A1 or SLC15A2. Closed in the default model.
- H+ [extracellular] + Arginyl-Alanyl-Alanine [extracellular] => H+ [cytosol] + Arginyl-Alanyl-Alanine [cytosol]. Transport of ArgAlaAla, Extracellular, encoded by SLC15A1 or SLC15A2. Closed in the default model.
- H+ [extracellular] + Arginyl-Alanine-Phenylalanine [extracellular] => H+ [cytosol] + Arginyl-Alanine-Phenylalanine [cytosol]. Transport of ArgAlaPhe, Extracellular, encoded by SLC15A1 or SLC15A2. Closed in the default model.
- H+ [extracellular] + Arginyl-Alanyl-Threonine [extracellular] => H+ [cytosol] + Arginyl-Alanyl-Threonine [cytosol]. Transport of ArgAlaThr, Extracellular, encoded by SLC15A1 or SLC15A2. Closed in the default model.
- H+ [extracellular] + Arginyl-Arginine [extracellular] => H+ [cytosol] + Arginyl-Arginine [cytosol]. Transport of ArgArg, Extracellular, encoded by SLC15A1 or SLC15A2. Closed in the default model.
- H+ [extracellular] + Arginyl-Arginyl-Lysine [extracellular] => H+ [cytosol] + Arginyl-Arginyl-Lysine [cytosol]. Transport of ArgArgLys, Extracellular, encoded by SLC15A1 or SLC15A2. Closed in the default model.
- H+ [extracellular] + Arginyl-Arginyl-Metheonine [extracellular] => H+ [cytosol] + Arginyl-Arginyl-Metheonine [cytosol]. Transport of ArgArgMet, Extracellular, encoded by SLC15A1 or SLC15A2. Closed in the default model.
- H+ [extracellular] + Arginyl-Cystinyl-Glycine [extracellular] => H+ [cytosol] + Arginyl-Cystinyl-Glycine [cytosol]. Transport of ArgCysGly, Extracellular, encoded by SLC15A1 or SLC15A2. Closed in the default model.
- H+ [extracellular] + Arginyl-Cystinyl-Serine [extracellular] => H+ [cytosol] + Arginyl-Cystinyl-Serine [cytosol]. Transport of ArgCysSer, Extracellular, encoded by SLC15A1 or SLC15A2. Closed in the default model.
- H+ [extracellular] + Arginyl-Glutamyl-Glutamate [extracellular] => H+ [cytosol] + Arginyl-Glutamyl-Glutamate [cytosol]. Transport of ArgGluGlu, Extracellular, encoded by SLC15A1 or SLC15A2. Closed in the default model.
- H+ [extracellular] + Arginyl-Glutamyl-Proline [extracellular] => H+ [cytosol] + Arginyl-Glutamyl-Proline [cytosol]. Transport of ArgGluPro, Extracellular, encoded by SLC15A1 or SLC15A2. Closed in the default model.
- H+ [extracellular] + Arginyl-Glycyl-Glycine [extracellular] => H+ [cytosol] + Arginyl-Glycyl-Glycine [cytosol]. Transport of ArgGlyGly, Extracellular, encoded by SLC15A1 or SLC15A2. Closed in the default model.
- H+ [extracellular] + Arginyl-Histidyl-Threonine [extracellular] => H+ [cytosol] + Arginyl-Histidyl-Threonine [cytosol]. Transport of ArgHisThr, Extracellular, encoded by SLC15A1 or SLC15A2. Closed in the default model.
- H+ [extracellular] + Arginyl-Leucyl-Phenylalanine [extracellular] => H+ [cytosol] + Arginyl-Leucyl-Phenylalanine [cytosol]. Transport of ArgLeuPhe, Extracellular, encoded by SLC15A1 or SLC15A2. Closed in the default model.
- H+ [extracellular] + Arginyl-Lysyl-Aspartate [extracellular] => H+ [cytosol] + Arginyl-Lysyl-Aspartate [cytosol]. Transport of ArgLysAsp, Extracellular, encoded by SLC15A1 or SLC15A2. Closed in the default model.
- H+ [extracellular] + Arginyl-Phenylalanine-Arginine [extracellular] => H+ [cytosol] + Arginyl-Phenylalanine-Arginine [cytosol]. Transport of ArgPheArg, Extracellular, encoded by SLC15A1 or SLC15A2. Closed in the default model.
- H+ [extracellular] + Arginyl-Prolyl-Methionine [extracellular] => H+ [cytosol] + Arginyl-Prolyl-Methionine [cytosol]. Transport of ArgProMet, Extracellular, encoded by SLC15A1 or SLC15A2. Closed in the default model.
- H+ [extracellular] + Arginyl-Prolyl-Threonine [extracellular] => H+ [cytosol] + Arginyl-Prolyl-Threonine [cytosol]. Transport of ArgProThr, Extracellular, encoded by SLC15A1 or SLC15A2. Closed in the default model.
- H+ [extracellular] + Arginyl-Seryl-Serine [extracellular] => H+ [cytosol] + Arginyl-Seryl-Serine [cytosol]. Transport of ArgSerSer, Extracellular, encoded by SLC15A1 or SLC15A2. Closed in the default model.
- H+ [extracellular] + Argtyrval [extracellular] => H+ [cytosol] + Argtyrval [cytosol]. Transport of ArgtyrVal, Extracellular, encoded by SLC15A1 or SLC15A2. Closed in the default model.
- H+ [extracellular] + Arginyl-Valyl-Cysteine [extracellular] => H+ [cytosol] + Arginyl-Valyl-Cysteine [cytosol]. Transport of ArgValCys, Extracellular, encoded by SLC15A1 or SLC15A2. Closed in the default model.
- H+ [extracellular] + Arginyl-Valyl-Tryptophan [extracellular] => H+ [cytosol] + Arginyl-Valyl-Tryptophan [cytosol]. Transport of ArgValTrp, Extracellular, encoded by SLC15A1 or SLC15A2. Closed in the default model.
- H+ [extracellular] + Asparaginyl-Asparaginyl-Arginine [extracellular] => H+ [cytosol] + Asparaginyl-Asparaginyl-Arginine [cytosol]. Transport of AsnAsnArg, Extracellular, encoded by SLC15A1 or SLC15A2. Closed in the default model.
- H+ [extracellular] + Asparaginyl-Cysteinyl-Cysteine [extracellular] => H+ [cytosol] + Asparaginyl-Cysteinyl-Cysteine [cytosol]. Transport of AsnCysCys, Extracellular, encoded by SLC15A1 or SLC15A2. Closed in the default model.
- H+ [extracellular] + Asparaginyl-Methionyl-Proline [extracellular] => H+ [cytosol] + Asparaginyl-Methionyl-Proline [cytosol]. Transport of AsnMetPro, Extracellular, encoded by SLC15A1 or SLC15A2. Closed in the default model.
- H+ [extracellular] + Asparaginyl-Phenylalanyl-Aspartate [extracellular] => H+ [cytosol] + Asparaginyl-Phenylalanyl-Aspartate [cytosol]. Transport of AsnPheAsp, Extracellular, encoded by SLC15A1 or SLC15A2. Closed in the default model.
- H+ [extracellular] + Asparaginyl-Phenylalanyl-Cysteine [extracellular] => H+ [cytosol] + Asparaginyl-Phenylalanyl-Cysteine [cytosol]. Transport of AsnPheCys, Extracellular, encoded by SLC15A1 or SLC15A2. Closed in the default model.
- H+ [extracellular] + Asparaginyl-Tyrosyl-Glycine [extracellular] => H+ [cytosol] + Asparaginyl-Tyrosyl-Glycine [cytosol]. Transport of AsntyrGly, Extracellular, encoded by SLC15A1 or SLC15A2. Closed in the default model.
- H+ [extracellular] + Asparaginyl-Tyrosyl-Phenylalanine [extracellular] => H+ [cytosol] + Asparaginyl-Tyrosyl-Phenylalanine [cytosol]. Transport of AsntyrPhe, Extracellular, encoded by SLC15A1 or SLC15A2. Closed in the default model.
- H+ [extracellular] + Asparaginyl-Tyrosyl-Threonine [extracellular] => H+ [cytosol] + Asparaginyl-Tyrosyl-Threonine [cytosol]. Transport of AsntyrThr, Extracellular, encoded by SLC15A1 or SLC15A2. Closed in the default model.
- H+ [extracellular] + Asparaginyl-Alanyl-Arginine [extracellular] => H+ [cytosol] + Asparaginyl-Alanyl-Arginine [cytosol]. Transport of AspAlaArg, Extracellular, encoded by SLC15A1 or SLC15A2. Closed in the default model.
- H+ [extracellular] + Aspartyl-Asparaginyl-Glutamate [extracellular] => H+ [cytosol] + Aspartyl-Asparaginyl-Glutamate [cytosol]. Transport of AspAsnGlu, Extracellular, encoded by SLC15A1 or SLC15A2. Closed in the default model.
- H+ [extracellular] + Aspartyl-Glutamate [extracellular] => H+ [cytosol] + Aspartyl-Glutamate [cytosol]. Transport of AspGlu, Extracellular, encoded by SLC15A1 or SLC15A2. Closed in the default model.
- H+ [extracellular] + Aspartyl-Glutamyl-Proline [extracellular] => H+ [cytosol] + Aspartyl-Glutamyl-Proline [cytosol]. Transport of AspGluPro, Extracellular, encoded by SLC15A1 or SLC15A2. Closed in the default model.
- H+ [extracellular] + Aspartyl-Glutamyl-Tryptophan [extracellular] => H+ [cytosol] + Aspartyl-Glutamyl-Tryptophan [cytosol]. Transport of AspGluTrp, Extracellular, encoded by SLC15A1 or SLC15A2. Closed in the default model.
- H+ [extracellular] + Aspartyl-Histidyl-Cysteine [extracellular] => H+ [cytosol] + Aspartyl-Histidyl-Cysteine [cytosol]. Transport of AspHisCys, Extracellular, encoded by SLC15A1 or SLC15A2. Closed in the default model.
- H+ [extracellular] + Aspartyl-Histidyl-Proline [extracellular] => H+ [cytosol] + Aspartyl-Histidyl-Proline [cytosol]. Transport of AspHisPro, Extracellular, encoded by SLC15A1 or SLC15A2. Closed in the default model.
- H+ [extracellular] + Aspartyl-Lysyl-Glutamate [extracellular] => H+ [cytosol] + Aspartyl-Lysyl-Glutamate [cytosol]. Transport of AspLysGlu, Extracellular, encoded by SLC15A1 or SLC15A2. Closed in the default model.
- H+ [extracellular] + Aspartyl-Lysyl-Histidine [extracellular] => H+ [cytosol] + Aspartyl-Lysyl-Histidine [cytosol]. Transport of AspLysHis, Extracellular, encoded by SLC15A1 or SLC15A2. Closed in the default model.
- H+ [extracellular] + Aspartyl-Methionyl-Aspartate [extracellular] => H+ [cytosol] + Aspartyl-Methionyl-Aspartate [cytosol]. Transport of AspMetAsp, Extracellular, encoded by SLC15A1 or SLC15A2. Closed in the default model.
- H+ [extracellular] + Aspartyl-Prolyl-Lysine [extracellular] => H+ [cytosol] + Aspartyl-Prolyl-Lysine [cytosol]. Transport of AspProLys, Extracellular, encoded by SLC15A1 or SLC15A2. Closed in the default model.
- H+ [extracellular] + Aspartyl-Valyl-Asparagine [extracellular] => H+ [cytosol] + Aspartyl-Valyl-Asparagine [cytosol]. Transport of AspValAsn, Extracellular, encoded by SLC15A1 or SLC15A2. Closed in the default model.
- H+ [extracellular] + Cystyl-Asparaginyl-Methionine [extracellular] => H+ [cytosol] + Cystyl-Asparaginyl-Methionine [cytosol]. Transport of CysAsnMet, Extracellular, encoded by SLC15A1 or SLC15A2. Closed in the default model.
- H+ [extracellular] + Cystyl-Aspartyl-Phenylalanine [extracellular] => H+ [cytosol] + Cystyl-Aspartyl-Phenylalanine [cytosol]. Transport of CysAspPhe, Extracellular, encoded by SLC15A1 or SLC15A2. Closed in the default model.
- H+ [extracellular] + Cystyl-Cysteine [extracellular] => H+ [cytosol] + Cystyl-Cysteine [cytosol]. Transport of CysCys, Extracellular, encoded by SLC15A1 or SLC15A2. Closed in the default model.
- H+ [extracellular] + Cystyl-Glutaminyl-Methionine [extracellular] => H+ [cytosol] + Cystyl-Glutaminyl-Methionine [cytosol]. Transport of CysGlnMet, Extracellular, encoded by SLC15A1 or SLC15A2. Closed in the default model.
- H+ [extracellular] + Cystyl-Glutamyl-Histidine [extracellular] => H+ [cytosol] + Cystyl-Glutamyl-Histidine [cytosol]. Transport of CysGluHis, Extracellular, encoded by SLC15A1 or SLC15A2. Closed in the default model.
- H+ [extracellular] + Cystyl-Glutamyl-Tryptophan [extracellular] => H+ [cytosol] + Cystyl-Glutamyl-Tryptophan [cytosol]. Transport of CysGluTrp, Extracellular, encoded by SLC15A1 or SLC15A2. Closed in the default model.
- H+ [extracellular] + Cystyl-Leucyl-Threonine [extracellular] => H+ [cytosol] + Cystyl-Leucyl-Threonine [cytosol]. Transport of CysLeuThr, Extracellular, encoded by SLC15A1 or SLC15A2. Closed in the default model.
- H+ [extracellular] + Cystyl-Seryl-Methionine [extracellular] => H+ [cytosol] + Cystyl-Seryl-Methionine [cytosol]. Transport of CysSerMet, Extracellular, encoded by SLC15A1 or SLC15A2. Closed in the default model.
- H+ [extracellular] + Cystyl-Tyrosyl-Asparagine [extracellular] => H+ [cytosol] + Cystyl-Tyrosyl-Asparagine [cytosol]. Transport of CystyrAsn, Extracellular, encoded by SLC15A1 or SLC15A2. Closed in the default model.
- H+ [extracellular] + Glutaminyl-Asparaginyl-Glutamine [extracellular] => H+ [cytosol] + Glutaminyl-Asparaginyl-Glutamine [cytosol]. Transport of GlnAsnGln, Extracellular, encoded by SLC15A1 or SLC15A2. Closed in the default model.
- H+ [extracellular] + Glutaminyl-Histidyl-Histidine [extracellular] => H+ [cytosol] + Glutaminyl-Histidyl-Histidine [cytosol]. Transport of GlnHisHis, Extracellular, encoded by SLC15A1 or SLC15A2. Closed in the default model.
- H+ [extracellular] + Glutaminyl-Histidyl-Lysine [extracellular] => H+ [cytosol] + Glutaminyl-Histidyl-Lysine [cytosol]. Transport of GlnHisLys, Extracellular, encoded by SLC15A1 or SLC15A2. Closed in the default model.
- H+ [extracellular] + Glutaminyl-Lysyl-Lysine [extracellular] => H+ [cytosol] + Glutaminyl-Lysyl-Lysine [cytosol]. Transport of GlnLysLys, Extracellular, encoded by SLC15A1 or SLC15A2. Closed in the default model.